One subsystem of ML_bin_13_pep (JianfengLiu1/Biohydrogen_GEMs_iMeta), a genome-scale metabolic model of an organism or community that the file does not name: 36 reactions and 16 genes.
The model file names no subsystems; reactions are grouped by the subsystem or pathway that their identifiers have in BiGG, VMH, KEGG or MetaCyc, so a group may be only a fragment of its pathway.

1. D-alanine-D-alanine ligase (reversible), EC 6.3.2.4
   2 D-Alanine + ATP ⇌ ADP + D-Alanyl-D-alanine + H+ + Phosphate  (cytosol)
   Genes: ML_bin_13_GM000615

2. UDP-N-acetylmuramoyl-L-alanyl-D-glutamyl-meso-2,6-diaminopimeloyl-D-alanyl-D-alanine synthetase, EC 6.3.2.10
   D-Alanyl-D-alanine + ATP + UDP-N-acetylmuramoyl-L-alanyl-D-gamma-glutamyl-meso-2,6-diaminopimelate → ADP + H+ + Phosphate + UDP-N-acetylmuramoyl-L-alanyl-D-glutamyl-meso-2,6-diaminopimeloyl-D-alanyl-D-alanine  (cytosol)
   Genes: ML_bin_13_GM000787

3. Phospho-N-acetylmuramoyl-pentapeptide-transferase (meso-2,6-diaminopimelate), EC 2.7.8.13
   Undecaprenyl phosphate + UDP-N-acetylmuramoyl-L-alanyl-D-glutamyl-meso-2,6-diaminopimeloyl-D-alanyl-D-alanine → Undecaprenyl-diphospho-N-acetylmuramoyl-L-alanyl-D-glutamyl-meso-2,6-diaminopimeloyl-D-alanyl-D-alanine + UMP  (cytosol)
   Genes: ML_bin_13_GM000788

4. UDP-N-acetylglucosamine-N-acetylmuramyl-(pentapeptide)pyrophosphoryl-undecaprenol N-acetylglucosamine transferase, EC 2.4.1.227
   UDP-N-acetyl-D-glucosamine + Undecaprenyl-diphospho-N-acetylmuramoyl-L-alanyl-D-glutamyl-meso-2,6-diaminopimeloyl-D-alanyl-D-alanine → H+ + Undecaprenyl-diphospho-N-acetylmuramoyl-(N-acetylglucosamine)-L-ala-D-glu-meso-2,6-diaminopimeloyl-D-ala-D-ala + UDP  (cytosol)

5. Fatty-acid-CoA ligase (dodecanoate transport via vectoral Co-A coupling)
   ATP [cytosol] + CoA [cytosol] + Dodecanoate (n-C12:0) [periplasm] + H+ [periplasm] → AMP [cytosol] + Dodecanoyl-CoA (n-C12:0CoA) [cytosol] + H+ [cytosol] + Diphosphate [cytosol]
   Genes: ML_bin_13_GM000294 or ML_bin_13_GM001066

6. Fatty-acid-CoA thioesterase (dodecanoate), EC 3.1.2.2
   Dodecanoyl-CoA (n-C12:0CoA) + H2O → CoA + Dodecanoate (n-C12:0) + H+  (cytosol)

7. Acyl-[acyl-carrier-protein] synthetase  (n-C12:0), EC 6.2.1.
   Acyl carrier protein + ATP + Dodecanoate (n-C12:0) → AMP + Dodecanoyl-ACP (n-C12:0ACP) + Diphosphate  (cytosol)

8. Fatty-acid-CoA ligase (tetradecanoate transport via vectoral Co-A coupling)
   ATP [cytosol] + CoA [cytosol] + H+ [periplasm] + Tetradecanoate (n-C14:0) [periplasm] → AMP [cytosol] + H+ [cytosol] + Diphosphate [cytosol] + Tetradecanoyl-CoA (n-C14:0CoA) [cytosol]
   Genes: ML_bin_13_GM000294 or ML_bin_13_GM001066

9. Fatty-acid-CoA thioesterase (tetradecanoate), EC 3.1.2.2
   H2O + Tetradecanoyl-CoA (n-C14:0CoA) → CoA + H+ + Tetradecanoate (n-C14:0)  (cytosol)

10. Fatty-acid-CoA ligase (tetradecenoate transport via vectoral Co-A coupling)
   ATP [cytosol] + CoA [cytosol] + H+ [periplasm] + Tetradecenoate (n-C14:1) [periplasm] → AMP [cytosol] + H+ [cytosol] + Diphosphate [cytosol] + Tetradecenoyl-CoA (n-C14:1CoA) [cytosol]
   Genes: ML_bin_13_GM000294 or ML_bin_13_GM001066

11. Fatty-acid-CoA thioesterase (tetradecenoate)
   H2O + Tetradecenoyl-CoA (n-C14:1CoA) → CoA + H+ + Tetradecenoate (n-C14:1)  (cytosol)

12. Acyl-[acyl-carrier-protein] synthetase  (n-C14:1), EC 6.2.1.20
   Acyl carrier protein + ATP + Tetradecenoate (n-C14:1) → AMP + Diphosphate + Cis-tetradec-7-enoyl-[acyl-carrier protein] (n-C14:1)  (cytosol)

13. Fatty-acid-CoA ligase (hexadecanoate transport via vectoral Co-A coupling)
   ATP [cytosol] + CoA [cytosol] + H+ [periplasm] + Hexadecanoate (n-C16:0) [periplasm] → AMP [cytosol] + H+ [cytosol] + Palmitoyl-CoA (n-C16:0CoA) [cytosol] + Diphosphate [cytosol]
   Genes: ML_bin_13_GM000294 or ML_bin_13_GM001066

14. Fatty-acid-CoA thioesterase (hexadecanoate), EC 3.1.2.2, 3.1.2.22
   H2O + Palmitoyl-CoA (n-C16:0CoA) → CoA + H+ + Hexadecanoate (n-C16:0)  (cytosol)

15. Fatty-acid-CoA ligase (hexadecenoate transport via vectoral Co-A coupling)
   ATP [cytosol] + CoA [cytosol] + H+ [periplasm] + Hexadecenoate (n-C16:1) [periplasm] → AMP [cytosol] + H+ [cytosol] + Hexadecenoyl-CoA (n-C16:1CoA) [cytosol] + Diphosphate [cytosol]
   Genes: ML_bin_13_GM000294 or ML_bin_13_GM001066

16. Fatty-acid-CoA thioesterase (hexadecenoate)
   H2O + Hexadecenoyl-CoA (n-C16:1CoA) → CoA + H+ + Hexadecenoate (n-C16:1)  (cytosol)

17. Acyl-[acyl-carrier-protein] synthetase  (n-C16:1)
   Acyl carrier protein + ATP + Hexadecenoate (n-C16:1) → AMP + Cis-hexadec-9-enoyl-[acyl-carrier protein] (n-C16:1) + Diphosphate  (cytosol)

18. Fatty-acid-CoA ligase (octadecanoate transport via vectoral Co-A coupling)
   ATP [cytosol] + CoA [cytosol] + H+ [periplasm] + Octadecanoate (n-C18:0) [periplasm] → AMP [cytosol] + H+ [cytosol] + Diphosphate [cytosol] + Stearoyl-CoA (n-C18:0CoA) [cytosol]
   Genes: ML_bin_13_GM000294 or ML_bin_13_GM001066

19. Fatty-acid-CoA thioesterase (octadecanoate), EC 3.1.2.2
   H2O + Stearoyl-CoA (n-C18:0CoA) → CoA + H+ + Octadecanoate (n-C18:0)  (cytosol)

20. Fatty-acid-CoA ligase (octadecenoate transport via vectoral Co-A coupling)
   ATP [cytosol] + CoA [cytosol] + H+ [periplasm] + Octadecenoate (n-C18:1) [periplasm] → AMP [cytosol] + H+ [cytosol] + Octadecenoyl-CoA (n-C18:1CoA) [cytosol] + Diphosphate [cytosol]
   Genes: ML_bin_13_GM000294 or ML_bin_13_GM001066

21. Fatty-acid-CoA thioesterase (octadecenoate)
   H2O + Octadecenoyl-CoA (n-C18:1CoA) → CoA + H+ + Octadecenoate (n-C18:1)  (cytosol)

22. Glucosamine-1-phosphate N-acetyltransferase, EC 2.3.1.157, 2.3.1.4
   Acetyl-CoA + D-Glucosamine 1-phosphate → N-Acetyl-D-glucosamine 1-phosphate + CoA + H+  (cytosol)
   Genes: ML_bin_13_GM001366

23. UDP-N-acetylglucosamine diphosphorylase, EC 2.7.7.23
   N-Acetyl-D-glucosamine 1-phosphate + H+ + UTP → Diphosphate + UDP-N-acetyl-D-glucosamine  (cytosol)
   Genes: ML_bin_13_GM001366

24. UDP-N-acetylglucosamine 1-carboxyvinyltransferase, EC 2.5.1.7
   Phosphoenolpyruvate + UDP-N-acetyl-D-glucosamine → Phosphate + UDP-N-acetyl-3-O-(1-carboxyvinyl)-D-glucosamine  (cytosol)

25. UDP-N-acetylenolpyruvoylglucosamine reductase, EC 1.3.1.98
   H+ + NADPH + UDP-N-acetyl-3-O-(1-carboxyvinyl)-D-glucosamine → NADP+ + UDP-N-acetylmuramate  (cytosol)
   Genes: ML_bin_13_GM001519

26. UDP-N-acetylmuramoyl-L-alanine synthetase, EC 6.3.2.8
   L-Alanine + ATP + UDP-N-acetylmuramate → ADP + H+ + Phosphate + UDP-N-acetylmuramoyl-L-alanine  (cytosol)
   Genes: ML_bin_13_GM001520

27. UDP-N-acetylmuramoyl-L-alanyl-D-glutamate synthetase, EC 6.3.2.9
   ATP + D-Glutamate + UDP-N-acetylmuramoyl-L-alanine → ADP + H+ + Phosphate + UDP-N-acetylmuramoyl-L-alanyl-D-glutamate  (cytosol)
   Genes: ML_bin_13_GM000789

28. UDP-N-acetylmuramoyl-L-alanyl-D-glutamyl-meso-2,6-diaminopimelate synthetase, EC 6.3.2.13
   Meso-2,6-Diaminoheptanedioate + ATP + UDP-N-acetylmuramoyl-L-alanyl-D-glutamate → ADP + H+ + Phosphate + UDP-N-acetylmuramoyl-L-alanyl-D-gamma-glutamyl-meso-2,6-diaminopimelate  (cytosol)

29. UTP-glucose-1-phosphate uridylyltransferase (irreversible), EC 2.7.7.64, 2.7.7.9
   D-Glucose 1-phosphate + H+ + UTP → Diphosphate + UDPglucose  (cytosol)
   Genes: ML_bin_13_GM000409

30. Glutamate racemase, EC 5.1.1.3
   D-Glutamate ⇌ L-Glutamate  (cytosol)
   Genes: ML_bin_13_GM001712 or ML_bin_13_GM001847

31. Phosphoglucosamine mutase, EC 5.4.2.10
   D-Glucosamine 1-phosphate ⇌ D-Glucosamine 6-phosphate  (cytosol)
   Genes: ML_bin_13_GM000969

32. Undecaprenyl-diphosphatase
   H2O + Undecaprenyl diphosphate → H+ + Phosphate + Undecaprenyl phosphate  (cytosol)
   Genes: ML_bin_13_GM001303

33. Undecaprenyl-diphosphatase (periplasm)
   H2O + Undecaprenyl diphosphate → H+ + Phosphate + Undecaprenyl phosphate  (extracellular space)
   Genes: ML_bin_13_GM001303

34. Glutamine-fructose-6-phosphate transaminase, EC 2.6.1.16
   D-Fructose 6-phosphate + L-Glutamine → D-Glucosamine 6-phosphate + L-Glutamate  (cytosol)

35. GDP-mannose phyrophosphatase, EC 3.6.1.-, 3.6.1.21
   GDP-D-mannose + H2O → GMP + 2 H+ + D-Mannose 1-phosphate  (cytosol)

36. Mannose-1-phosphate guanylyltransferase (GDP), EC 2.7.7.22
   GDP + H+ + D-Mannose 1-phosphate → GDP-D-mannose + Phosphate  (cytosol)
   Genes: ML_bin_13_GM000094 or ML_bin_13_GM000095

Subsystem: Cell Envelope Biosynthesis